Reactions with no subsystem in Lachnospiraceae bacterium JC7 (part 1 of 3)
Subsystem of Lachnospiraceae_bacterium_JC7_SEED_model (LuisSoares/MMinte), a genome-scale metabolic model of Lachnospiraceae bacterium JC7. It holds 390 reactions and 326 genes.

reaction | equation | compartment | EC | gene rule | PMID
rxn00390_c0: N-Acyl-L-aspartate amidohydrolase | H2O + N-Acyl-L-aspartate <-> L-Aspartate + Carboxylic acid | cytosol_0 | 3.5.1.15 | fig|1165092.3.peg.2235 | -
rxn12637_c0: aminopeptidase | H2O + gly-asp-L <-> Glycine + L-Aspartate | cytosol_0 | 3.4.13.18 | fig|1165092.3.peg.3052 or RefSeq.1165092.3.ALYD01000156.CDS.1.156.rev | -
rxn12846_c0: Gly-Phe aminopeptidase | H2O + Gly-Phe <-> Glycine + L-Phenylalanine | cytosol_0 | 3.4.11.2 | fig|1165092.3.peg.3052 or RefSeq.1165092.3.ALYD01000156.CDS.1.156.rev | -
rxn12641_c0: aminopeptidase | H2O + L-alanylglycine <-> Glycine + L-Alanine | cytosol_0 | 3.4.13.18 | fig|1165092.3.peg.3052 or RefSeq.1165092.3.ALYD01000156.CDS.1.156.rev | -
rxn12847_c0: Gly-Try aminopeptidase | H2O + Gly-Tyr <-> Glycine + L-Tyrosine | cytosol_0 | 3.4.11.2 | fig|1165092.3.peg.3052 or RefSeq.1165092.3.ALYD01000156.CDS.1.156.rev | -
rxn12646_c0: aminopeptidase | H2O + Gly-Gln <-> Glycine + L-Glutamine | cytosol_0 | 3.4.13.18 | fig|1165092.3.peg.3052 or RefSeq.1165092.3.ALYD01000156.CDS.1.156.rev | -
rxn12844_c0: Gly-Cys aminopeptidase | H2O + Gly-Cys <-> Glycine + L-Cysteine | cytosol_0 | 3.4.11.2 | fig|1165092.3.peg.3052 or RefSeq.1165092.3.ALYD01000156.CDS.1.156.rev | -
rxn12634_c0: methionyl aminopeptidase | H2O + gly-glu-L <-> L-Glutamate + Glycine | cytosol_0 | - | fig|1165092.3.peg.3052 or RefSeq.1165092.3.ALYD01000156.CDS.1.156.rev | -
rxn01210_c0: 10-Formyltetrahydrofolate:L-glutamate ligase (ADP-forming) | ATP + L-Glutamate + 10-Formyltetrahydrofolate -> ADP + Phosphate + H+ + 10-Formyl-THF-L-glutamate | cytosol_0 | 6.3.2.12, 6.3.2.17 | fig|1165092.3.peg.300 and fig|1165092.3.peg.300 | -
rxn12640_c0: methionyl aminopeptidase | H2O + ala-L-glu-L <-> L-Glutamate + L-Alanine | cytosol_0 | - | fig|1165092.3.peg.3052 or RefSeq.1165092.3.ALYD01000156.CDS.1.156.rev | -
rxn02339_c0: 4-Hydroxy-L-glutamate:2-oxoglutarate aminotransferase | 2-Oxoglutarate + 4-Hydroxy-L-glutamate <-> L-Glutamate + 4-Hydroxy-2-oxoglutarate | cytosol_0 | 2.6.1.23 | fig|1165092.3.peg.1959 or fig|1165092.3.peg.932 or fig|1165092.3.peg.743 | -
rxn11544_c0: Hydrogenobyrinate  <=> Hydrogenobyrinate a,c diamide | H2O + 2 ATP + 2 L-Glutamine + Hydrogenobyrinate <-> 2 ADP + PPi + 2 L-Glutamate + H+ + Hydrogenobyrinate diamide | cytosol_0 | - | RefSeq.1165092.3.ALYD01000002.CDS.142118.144640.rev | -
rxn00181_c0: ATP:L-glutamate 1-phosphotransferase | ATP + L-Glutamate + H+ <-> ADP + L-Glutamyl 1-phosphate | cytosol_0 | 2.7.2.13 | fig|1165092.3.peg.2783 | -
biomass0: GramPositiveBiomass auto biomass | 0.00180606 Stearoyllipoteichoic acid (n=24), linked, N-acetyl-D-glucosamine + RNA transcription + 0.00180606 Isoheptadecanoyllipoteichoic acid (n=24), linked, D-alanine substituted + 0.00793966 Fe2+ + 0.00180606 Bactoprenyl diphosphate + 0.00793966 Mn2+ + 0.00180606 tcam + 0.00793966 FAD + 0.056954 L-Cysteine + 0.00858713 Phosphatidylglycerol dioctadecanoyl + 0.193398 L-Arginine + 0.00180606 Peptidoglycan polymer (n subunits) + 0.00180606 glycerol teichoic acid (n=45), linked, glucose substituted + 0.323695 L-Lysine + 0.0424026 GTP + 0.00858713 Diisoheptadecanoylphosphatidylglycerol + 0.00793966 2-Demethylmenaquinone 8 + Protein biosynthesis + 0.270429 L-Isoleucine + 0.00793966 Pyridoxal phosphate + 0.00793966 K+ + 0.00793966 Heme + 0.00793966 10-Formyltetrahydrofolate + 0.0282247 UTP + 0.148326 L-Asparagine + 0.00793966 Cu2+ + 0.00793966 ACP + 0.00180606 glycerol teichoic acid (n=45), linked, D-ala substituted + 0.00793966 Sulfate + 0.00180606 Stearoyllipoteichoic acid (n=24), linked, D-alanine substituted + 0.00858713 Dianteisoheptadecanoylphosphatidylethanolamine + 0.00858713 phosphatidylethanolamine dioctadecanoyl + 0.11104 L-Tyrosine + 0.00793966 fe3 + 0.00858713 Diisoheptadecanoylphosphatidylethanolamine + 0.0116638 dGTP + 0.00180606 Anteisoheptadecanoyllipoteichoic acid (n=24), linked, N-acetyl-D-glucosamine + 0.00793966 GSH + 0.00793966 TPP + 0.00793966 NAD + 0.00180606 Isoheptadecanoyllipoteichoic acid (n=24), linked, glucose substituted + 0.00858713 Isoheptadecanoylcardiolipin (B. subtilis) + 0.216753 L-Serine + 0.00793966 S-Adenosyl-L-methionine + 0.00793966 Riboflavin + 0.186842 L-Threonine + 0.00793966 Calomide + 0.00180606 Anteisoheptadecanoyllipoteichoic acid (n=24), linked, D-alanine substituted + 0.00793966 Ca2+ + 0.00793966 NADP + 0.00180606 Anteisoheptadecanoyllipoteichoic acid (n=24), linked, glucose substituted + 0.267561 L-Alanine + 0.148326 L-Aspartate + 0.00793966 Zn2+ + 0.00793966 Ubiquinone-8 + 0.0261242 CTP + 0.409331 Glycine + 0.261005 L-Glutamine + 0.176189 L-Phenylalanine + 41.257 H+ + 0.261005 L-Glutamate + 0.307716 L-Valine + 0.00180606 Stearoyllipoteichoic acid (n=24), linked, glucose substituted + 0.00858713 Dianteisoheptadecanoylphosphatidylglycerol + 0.00793966 Tetrahydrofolate + 0.00180606 glycerol teichoic acid (n=45), linked, unsubstituted + 0.00793966 Siroheme + 0.00180606 Stearoyllipoteichoic acid (n=24), linked, unsubstituted + DNA replication + 0.00793966 CoA + 0.00180606 Anteisoheptadecanoyllipoteichoic acid (n=24), linked, unsubstituted + 0.00793966 Putrescine + 0.00793966 Cl- + 0.0819482 L-Histidine + 0.00858713 Anteisoheptadecanoylcardiolipin (B. subtilis) + 0.34746 L-Leucine + 0.00793966 Spermidine + 0.0152114 TTP + 0.0116638 dCTP + 41.2914 ATP + 0.0152114 dATP + 0.00793966 Co2+ + 0.0544956 L-Tryptophan + 0.00793966 Mg + 0.00180606 Isoheptadecanoyllipoteichoic acid (n=24), linked, N-acetyl-D-glucosamine + 0.161028 L-Proline + 0.00793966 5-Methyltetrahydrofolate + 0.00180606 Isoheptadecanoyllipoteichoic acid (n=24), linked, unsubstituted + 0.113498 L-Methionine + 0.00858713 Stearoylcardiolipin (B. subtilis) + 0.00793966 Menaquinone 8 -> 0.00793966 apo-ACP + 45.354 H2O + 0.00793966 Cobinamide + 0.00722423 Peptidoglycan polymer (n-1 subunits) + Biomass + 41.2491 Phosphate + 0.00793966 Dimethylbenzimidazole + 41.257 ADP + 0.184897 PPi | cytosol_0 | - | - | -
rxn10195_c0: Teichoic acid (glucose substituted) export | Prenol-45n teichoic acid-glucose substituted + Peptidoglycan polymer (n-1 subunits) <-> H+ + Undecaprenylphosphate + glycerol teichoic acid (n=45), linked, glucose substituted | cytosol_0 | 3.6.3.40 | fig|1165092.3.peg.1795 and fig|1165092.3.peg.1342 | -
rxn10194_c0: Teichoic acid (unsubstituted) export | Prenol-45n teichoic acid + Peptidoglycan polymer (n-1 subunits) <-> H+ + Undecaprenylphosphate + glycerol teichoic acid (n=45), linked, unsubstituted | cytosol_0 | 3.6.3.40 | fig|1165092.3.peg.1795 and fig|1165092.3.peg.1342 | -
rxn10196_c0: Teichoic acid (D-alanine substituted) export | Prenol-45n teichoic acid-alanine substituted + Peptidoglycan polymer (n-1 subunits) <-> H+ + Undecaprenylphosphate + glycerol teichoic acid (n=45), linked, D-ala substituted | cytosol_0 | 3.6.3.40 | fig|1165092.3.peg.1795 and fig|1165092.3.peg.1342 | -
rxn10199_c0: Peptidoglycan subunit synthesis | Undecaprenyl-diphospho-N-acetylmuramoyl--N-acetylglucosamine-L-ala-D-glu-meso-2-6-diaminopimeloyl-D-ala-D-ala + Peptidoglycan polymer (n-1 subunits) <-> Bactoprenyl diphosphate + Peptidoglycan polymer (n subunits) | cytosol_0 | - | fig|1165092.3.peg.598 | -
rxn12644_c0: methionyl aminopeptidase | H2O + ala-L-Thr-L <-> L-Alanine + L-Threonine | cytosol_0 | - | fig|1165092.3.peg.3052 or RefSeq.1165092.3.ALYD01000156.CDS.1.156.rev | -
rxn12639_c0: aminopeptidase | H2O + Ala-Gln <-> L-Alanine + L-Glutamine | cytosol_0 | 3.4.13.18 | fig|1165092.3.peg.3052 or RefSeq.1165092.3.ALYD01000156.CDS.1.156.rev | -
rxn12633_c0: aminopeptidase | H2O + ala-L-asp-L <-> L-Alanine + L-Aspartate | cytosol_0 | 3.4.13.18 | fig|1165092.3.peg.3052 or RefSeq.1165092.3.ALYD01000156.CDS.1.156.rev | -
rxn12642_c0: aminopeptidase | H2O + Ala-His <-> L-Alanine + L-Histidine | cytosol_0 | 3.4.13.18 | fig|1165092.3.peg.3052 or RefSeq.1165092.3.ALYD01000156.CDS.1.156.rev | -
rxn12636_c0: methionyl aminopeptidase | H2O + H+ + met-L-ala-L <-> L-Alanine + L-Methionine | cytosol_0 | - | fig|1165092.3.peg.3052 or RefSeq.1165092.3.ALYD01000156.CDS.1.156.rev | -
rxn12635_c0: aminopeptidase | H2O + Gly-Met <-> Glycine + L-Methionine | cytosol_0 | 3.4.13.18 | fig|1165092.3.peg.3052 or RefSeq.1165092.3.ALYD01000156.CDS.1.156.rev | -
rxn12845_c0: Gly-Leu aminopeptidase | H2O + Gly-Leu <-> Glycine + L-Leucine | cytosol_0 | 3.4.11.2 | fig|1165092.3.peg.3052 or RefSeq.1165092.3.ALYD01000156.CDS.1.156.rev | -
rxn03094_c0: Glycodeoxycholate amidohydrolase | H2O + Glycodeoxycholate <-> Glycine + Deoxycholate | cytosol_0 | 3.5.1.24 | RefSeq.1165092.3.ALYD01000006.CDS.13488.14798.rev or fig|1165092.3.peg.985 or fig|1165092.3.peg.1971 or RefSeq.1165092.3.ALYD01000063.CDS.5242.5735.rev | -
rxn12645_c0: methionyl aminopeptidase | H2O + gly-asn-L <-> Glycine + L-Asparagine | cytosol_0 | - | fig|1165092.3.peg.3052 or RefSeq.1165092.3.ALYD01000156.CDS.1.156.rev | -
rxn03095_c0: Taurodeoxycholate amidohydrolase | H2O + Taurodeoxycholate <-> Taurine + Deoxycholate | cytosol_0 | 3.5.1.24 | RefSeq.1165092.3.ALYD01000006.CDS.13488.14798.rev or fig|1165092.3.peg.985 or fig|1165092.3.peg.1971 or RefSeq.1165092.3.ALYD01000063.CDS.5242.5735.rev | -
rxn00859_c0: L-Histidinol:NAD+ oxidoreductase | H2O + 2 NAD + L-Histidinol <-> 2 NADH + 3 H+ + L-Histidine | cytosol_0 | 1.1.1.23 | RefSeq.1165092.3.ALYD01000025.CDS.23334.24620.rev or fig|1165092.3.peg.2068 | -
rxn09310_c0: thiazole phosphate synthesis | ATP + L-Tyrosine + L-Cysteine + 1-deoxy-D-xylulose5-phosphate -> H2O + CO2 + PPi + AMP + L-Alanine + 2 H+ + 4-Methyl-5--2-phosphoethyl-thiazole + 4-Hydroxy-benzylalcohol | cytosol_0 | - | unknown genes and (fig|1165092.3.peg.895 or fig|1165092.3.peg.2478) and unknown genes | -
rxn01816_c0: O-Succinyl-L-homoserine succinate-lyase (adding cysteine) | Succinate + H+ + Cystathionine <-> L-Cysteine + O-Succinyl-L-homoserine | cytosol_0 | 2.5.1.48 | fig|1165092.3.peg.800 | -
rxn06062_c0: O-Acylcarnitine acylhydrolase | H2O + O-Acylcarnitine <-> Carboxylic acid + H+ + Carnitine | cytosol_0 | 3.1.1.28 | fig|1165092.3.peg.500 | -
rxn07056_c0: rxn07056 | H2O + Amide <-> NH3 + Carboxylic acid | cytosol_0 | 3.5.1.1, 3.5.1.12, 3.5.1.19 | (fig|1165092.3.peg.64 or fig|1165092.3.peg.66) or (RefSeq.1165092.3.ALYD01000010.CDS.22717.23598.rev or fig|1165092.3.peg.1185) | -
rxn00973_c0: citrate hydroxymutase | Citrate <-> Isocitrate | cytosol_0 | 4.2.1.3 | unknown genes and fig|1165092.3.peg.2175 | -
rxn05457_c0: Acyl carrier protein acetyltransferase | CoA + Myristoyl-ACP <-> Myristoyl-CoA + ACP | cytosol_0 | - | fig|1165092.3.peg.1987 | -
rxn10212_c0: myristoyl-1-acylglycerol-3-phosphate O-acyltransferase | H+ + Myristoyl-CoA + 1-tetradecanoyl-sn-glycerol 3-phosphate -> CoA + 1,2-ditetradecanoyl-sn-glycerol 3-phosphate | cytosol_0 | 2.3.1.51 | RefSeq.1165092.3.ALYD01000011.CDS.91240.92004.fwd | -
rxn08307_c0: CDP-diacylglycerol synthetase (n-C14:0) | CTP + 1,2-ditetradecanoyl-sn-glycerol 3-phosphate <-> PPi + H+ + CDP-1,2-ditetradecanoylglycerol | cytosol_0 | 2.7.7.41 | fig|1165092.3.peg.109 | -
rxn09206_c0: Phosphatidylserine syntase (n-C14:0) | L-Serine + CDP-1,2-ditetradecanoylglycerol -> CMP + 2 H+ + phosphatidylserine ditetradecanoyl | cytosol_0 | 2.7.8.8 | fig|1165092.3.peg.732 | -
rxn09198_c0: Phosphatidylserine decarboxylase (n-C14:0) | 2 H+ + phosphatidylserine ditetradecanoyl <-> CO2 + phosphatidylethanolamine ditetradecanoyl | cytosol_0 | 4.1.1.65 | fig|1165092.3.peg.733 or RefSeq.1165092.3.ALYD01000005.CDS.85886.86707.fwd | -
rxn09109_c0: Phosphatidylglycerol synthase (n-C14:0) | Glycerol-3-phosphate + CDP-1,2-ditetradecanoylglycerol <-> CMP + Phosphatidylglycerophosphate ditetradecanoyl | cytosol_0 | 2.7.8.5 | RefSeq.1165092.3.ALYD01000004.CDS.56044.56586.rev or fig|1165092.3.peg.580 | -
rxn08295_c0: diacylglycerol kinase (n-C14:0) | ATP + 1,2-Diacyl-sn-glycerol ditetradecanoyl <-> ADP + 1,2-ditetradecanoyl-sn-glycerol 3-phosphate | cytosol_0 | 2.7.1.107 | fig|1165092.3.peg.1033 or RefSeq.1165092.3.ALYD01000008.CDS.61471.61884.rev | -
rxn05459_c0: stearyl-ACP:[acyl-carrier-protein] transferase | CoA + H+ + Octodecanoyl-ACP <-> strcoa + ACP | cytosol_0 | 2.3.1.3 | fig|1165092.3.peg.1987 | -
rxn10213_c0: stearoyl-1-acylglycerol-3-phosphate O-acyltransferase | H+ + strcoa + 1-octadecanoyl-sn-glycerol 3-phosphate -> CoA + 1,2-dioctadecanoyl-sn-glycerol 3-phosphate | cytosol_0 | 2.3.1.51 | RefSeq.1165092.3.ALYD01000011.CDS.91240.92004.fwd | -
rxn08311_c0: CDP-diacylglycerol synthetase (n-C18:0) | CTP + 1,2-dioctadecanoyl-sn-glycerol 3-phosphate <-> PPi + H+ + CDP-1,2-dioctadecanoylglycerol | cytosol_0 | 2.7.7.41 | fig|1165092.3.peg.109 | -
rxn09210_c0: Phosphatidylserine syntase (n-C18:0) | L-Serine + CDP-1,2-dioctadecanoylglycerol -> CMP + 2 H+ + phosphatidylserine dioctadecanoyl | cytosol_0 | 2.7.8.8 | fig|1165092.3.peg.732 | -
rxn09202_c0: Phosphatidylserine decarboxylase (n-C18:0) | 2 H+ + phosphatidylserine dioctadecanoyl <-> CO2 + phosphatidylethanolamine dioctadecanoyl | cytosol_0 | 4.1.1.65 | fig|1165092.3.peg.733 or RefSeq.1165092.3.ALYD01000005.CDS.85886.86707.fwd | -
rxn09113_c0: Phosphatidylglycerol synthase (n-C18:0) | Glycerol-3-phosphate + CDP-1,2-dioctadecanoylglycerol <-> CMP + Phosphatidylglycerophosphate dioctadecanoyl | cytosol_0 | 2.7.8.5 | RefSeq.1165092.3.ALYD01000004.CDS.56044.56586.rev or fig|1165092.3.peg.580 | -
rxn09106_c0: phosphatidylglycerol phosphate phosphatase (n-C18:0) | H2O + Phosphatidylglycerophosphate dioctadecanoyl -> H+ + Phosphate + Phosphatidylglycerol dioctadecanoyl | cytosol_0 | 3.1.3.27 | unknown gene | -
rxn10336_c0: stearoyl-cardiolipin synthase | 2 Phosphatidylglycerol dioctadecanoyl <-> Glycerol + Stearoylcardiolipin (B. subtilis) | cytosol_0 | - | fig|1165092.3.peg.1884 | -
rxn10337_c0: isoheptadecanoyl-cardiolipin synthase | 2 Diisoheptadecanoylphosphatidylglycerol <-> Glycerol + Isoheptadecanoylcardiolipin (B. subtilis) | cytosol_0 | - | fig|1165092.3.peg.1884 | -
rxn10338_c0: anteisoheptadecanoyl-cardiolipin synthase | 2 Dianteisoheptadecanoylphosphatidylglycerol <-> Glycerol + Anteisoheptadecanoylcardiolipin (B. subtilis) | cytosol_0 | - | fig|1165092.3.peg.1884 | -
rxn10335_c0: myristoyl-cardiolipin synthase | 2 Phosphatidylglycerol ditetradecanoyl <-> Glycerol + Myristoylcardiolipin (B. subtilis) | cytosol_0 | - | fig|1165092.3.peg.1884 | -
rxn10342_c0: isohexadecanoyl-cardiolipin synthase | 2 Diisohexadecanoylphosphatidylglycerol <-> Glycerol + Isohexadecanoylcardiolipin (B. subtilis) | cytosol_0 | - | fig|1165092.3.peg.1884 | -
rxn10340_c0: isopentadecanoyl-cardiolipin synthase | 2 Diisopentadecanoylphosphatidylglycerol <-> Glycerol + Isopentadecanoylcardiolipin (B. subtilis) | cytosol_0 | - | fig|1165092.3.peg.1884 | -
rxn10334_c0: palmitoyl-cardiolipin synthase | 2 Phosphatidylglycerol dihexadecanoyl <-> Glycerol + Palmitoylcardiolipin (B. subtilis) | cytosol_0 | - | fig|1165092.3.peg.1884 | -
rxn10339_c0: isotetradecanoyl-cardiolipin synthase | 2 Diisotetradecanoylphosphatidylglycerol <-> Glycerol + Isotetradecanoylcardiolipin (B. subtilis) | cytosol_0 | - | fig|1165092.3.peg.1884 | -
rxn10341_c0: anteisopentadecanoyl-cardiolipin synthase | 2 Dianteisopentadecanoylphosphatidylglycerol <-> Glycerol + Anteisopentadecanoylcardiolipin (B. subtilis) | cytosol_0 | - | fig|1165092.3.peg.1884 | -
rxn08299_c0: diacylglycerol kinase (n-C18:0) | ATP + 1,2-Diacyl-sn-glycerol dioctadecanoyl <-> ADP + 1,2-dioctadecanoyl-sn-glycerol 3-phosphate | cytosol_0 | 2.7.1.107 | fig|1165092.3.peg.1033 or RefSeq.1165092.3.ALYD01000008.CDS.61471.61884.rev | -
rxn05453_c0: 13-methyl-tetra-decanoyl-ACP:[acyl-carrier-protein] transferase | CoA + 2 H+ + 13-methyl-tetra-decanoyl-ACP <-> fa3coa + ACP | cytosol_0 | 2.3.1.0 | fig|1165092.3.peg.1987 | -
rxn10217_c0: isopentadecanoyl-1-acylglycerol-3-phosphate O-acyltransferase | fa3coa + 1-isopentadecanoyl-sn-glycerol 3-phosphate -> CoA + H+ + 1,2-diisopentadecanoyl-sn-glycerol 3-phosphate | cytosol_0 | 2.3.1.51 | RefSeq.1165092.3.ALYD01000011.CDS.91240.92004.fwd | -
rxn10256_c0: isopentadecanoyl-Diacylglycerol kinase | ATP + 1,2-Diisopentadecanoyl-sn-glycerol <-> ADP + 1,2-diisopentadecanoyl-sn-glycerol 3-phosphate | cytosol_0 | 2.7.1.107 | fig|1165092.3.peg.1033 or RefSeq.1165092.3.ALYD01000008.CDS.61471.61884.rev | -
rxn10223_c0: isopentadecanoyl-phosphatidate cytidylyltransferase | CTP + 1,2-diisopentadecanoyl-sn-glycerol 3-phosphate <-> PPi + H+ + CDP-1,2-diisopentadecanoylglycerol | cytosol_0 | 2.7.7.41 | fig|1165092.3.peg.109 | -
rxn10262_c0: isopentadecanoyl-CDPdiacylglycerol:sn-glycerol-3-phosphate 3-phosphatidyltransferase | Glycerol-3-phosphate + CDP-1,2-diisopentadecanoylglycerol <-> CMP + Diisopentadecanoylphosphatidylglycerophosphate | cytosol_0 | 2.7.8.5 | RefSeq.1165092.3.ALYD01000004.CDS.56044.56586.rev or fig|1165092.3.peg.580 | -
rxn10229_c0: isopentadecanoyl-CDPdiacylglycerol-serine O-phosphatidyltransferase | L-Serine + CDP-1,2-diisopentadecanoylglycerol -> CMP + 2 H+ + Diisopentadecanoylphosphatidylserine | cytosol_0 | 2.7.8.8 | fig|1165092.3.peg.732 | -
rxn10235_c0: isopentadecanoyl-phosphatidylserine decarboxylase | 2 H+ + Diisopentadecanoylphosphatidylserine <-> CO2 + Diisopentadecanoylphosphatidylethanolamine | cytosol_0 | 4.1.1.65 | fig|1165092.3.peg.733 or RefSeq.1165092.3.ALYD01000005.CDS.85886.86707.fwd | -
rxn05358_c0: 2-methylbutanoyl-CoA:[acyl-carrier-protein] transferase | 2-Methylbutyryl-CoA + ACP <-> CoA + H+ + 2-methylbutyryl-ACP | cytosol_0 | 2.3.1.0 | fig|1165092.3.peg.1987 | -
rxn05359_c0: 4-methyl-3-oxo-hexanoyl-ACP:malonyl-[acyl-carrier-protein] C-acyltransferase (decarboxylating) | Malonyl-acyl-carrierprotein- + 2-methylbutyryl-ACP -> CO2 + ACP + 4-methyl-3-oxo-hexanoyl-ACP | cytosol_0 | 2.3.1.0 | fig|1165092.3.peg.1989 and fig|1165092.3.peg.1985 | -
rxn05408_c0: 2-methylpropionyl-CoA:[acyl-carrier-protein] transferase | Isobutyryl-CoA + ACP <-> CoA + H+ + isobutyryl-ACP | cytosol_0 | 2.3.1.0 | fig|1165092.3.peg.1987 | -
rxn05409_c0: 2-methylpropionyl-ACP:malonyl-[acyl-carrier-protein] C-acyltransferase (decarboxylating) | Malonyl-acyl-carrierprotein- + isobutyryl-ACP -> CO2 + ACP + 4-methyl-3-oxo-pentanoyl-ACP | cytosol_0 | 2.3.1.0 | fig|1165092.3.peg.1989 and fig|1165092.3.peg.1985 | -
rxn05452_c0: 14-methyl-hexa-decanoyl-ACP:[acyl-carrier-protein] transferase | CoA + 2 H+ + 14-methyl-hexa-decanoyl-ACP <-> fa12coa + ACP | cytosol_0 | 2.3.1.0 | fig|1165092.3.peg.1987 | -
rxn10215_c0: anteisoheptadecanoyl-1-acylglycerol-3-phosphate O-acyltransferase | fa12coa + 1-anteisoheptadecanoyl-sn-glycerol 3-phosphate -> CoA + H+ + 1,2-dianteisoheptadecanoyl-sn-glycerol 3-phosphate | cytosol_0 | 2.3.1.51 | RefSeq.1165092.3.ALYD01000011.CDS.91240.92004.fwd | -
rxn10254_c0: anteisoheptadecanoyl-Diacylglycerol kinase | ATP + 1,2-Dianteisoheptadecanoyl-sn-glycerol <-> ADP + 1,2-dianteisoheptadecanoyl-sn-glycerol 3-phosphate | cytosol_0 | 2.7.1.107 | fig|1165092.3.peg.1033 or RefSeq.1165092.3.ALYD01000008.CDS.61471.61884.rev | -
rxn10221_c0: anteisoheptadecanoyl-phosphatidate cytidylyltransferase | CTP + 1,2-dianteisoheptadecanoyl-sn-glycerol 3-phosphate <-> PPi + H+ + CDP-1,2-dianteisoheptadecanoylglycerol | cytosol_0 | 2.7.7.41 | fig|1165092.3.peg.109 | -
rxn10227_c0: anteisoheptadecanoyl-CDPdiacylglycerol-serine O-phosphatidyltransferase | L-Serine + CDP-1,2-dianteisoheptadecanoylglycerol -> CMP + 2 H+ + Dianteisoheptadecanoylphosphatidylserine | cytosol_0 | 2.7.8.8 | fig|1165092.3.peg.732 | -
rxn10233_c0: anteisoheptadecanoyl-phosphatidylserine decarboxylase | 2 H+ + Dianteisoheptadecanoylphosphatidylserine <-> CO2 + Dianteisoheptadecanoylphosphatidylethanolamine | cytosol_0 | 4.1.1.65 | fig|1165092.3.peg.733 or RefSeq.1165092.3.ALYD01000005.CDS.85886.86707.fwd | -
rxn10260_c0: anteisoheptadecanoyl-CDPdiacylglycerol:sn-glycerol-3-phosphate 3-phosphatidyltransferase | Glycerol-3-phosphate + CDP-1,2-dianteisoheptadecanoylglycerol <-> CMP + Dianteisoheptadecanoylphosphatidylglycerophosphate | cytosol_0 | 2.7.8.5 | RefSeq.1165092.3.ALYD01000004.CDS.56044.56586.rev or fig|1165092.3.peg.580 | -
rxn10266_c0: anteisoheptadecanoyl-Phosphatidylglycerophosphate phosphohydrolase | H2O + Dianteisoheptadecanoylphosphatidylglycerophosphate -> H+ + Dianteisoheptadecanoylphosphatidylglycerol + Phosphate | cytosol_0 | 3.1.3.27 | unknown gene | -
rxn10206_c0: anteisoheptadecanoyl-glycerol-3-phosphate O-acyltransferase | fa12coa + Glycerol-3-phosphate -> 1-anteisoheptadecanoyl-sn-glycerol 3-phosphate + CoA | cytosol_0 | 2.3.1.15 | unknown gene | -
rxn05451_c0: 12-methyl-tetra-decanoyl-ACP:[acyl-carrier-protein] transferase | CoA + 2 H+ + 12-methyl-tetra-decanoyl-ACP <-> fa4coa + ACP | cytosol_0 | 2.3.1.0 | fig|1165092.3.peg.1987 | -
rxn10218_c0: anteisopentadecanoyl-1-acylglycerol-3-phosphate O-acyltransferase | fa4coa + 1-anteisopentadecanoyl-sn-glycerol 3-phosphate -> CoA + H+ + 1,2-dianteisopentadecanoyl-sn-glycerol 3-phosphate | cytosol_0 | 2.3.1.51 | RefSeq.1165092.3.ALYD01000011.CDS.91240.92004.fwd | -
rxn10224_c0: anteisopentadecanoyl-phosphatidate cytidylyltransferase | CTP + 1,2-dianteisopentadecanoyl-sn-glycerol 3-phosphate <-> PPi + H+ + CDP-1,2-dianteisopentadecanoylglycerol | cytosol_0 | 2.7.7.41 | fig|1165092.3.peg.109 | -
rxn10230_c0: anteisopentadecanoyl-CDPdiacylglycerol-serine O-phosphatidyltransferase | L-Serine + CDP-1,2-dianteisopentadecanoylglycerol -> CMP + 2 H+ + Dianteisopentadecanoylphosphatidylserine | cytosol_0 | 2.7.8.8 | fig|1165092.3.peg.732 | -
rxn10236_c0: anteisopentadecanoyl-phosphatidylserine decarboxylase | 2 H+ + Dianteisopentadecanoylphosphatidylserine <-> CO2 + Dianteisopentadecanoylphosphatidylethanolamine | cytosol_0 | 4.1.1.65 | fig|1165092.3.peg.733 or RefSeq.1165092.3.ALYD01000005.CDS.85886.86707.fwd | -
rxn10263_c0: anteisopentadecanoyl-CDPdiacylglycerol:sn-glycerol-3-phosphate 3-phosphatidyltransferase | Glycerol-3-phosphate + CDP-1,2-dianteisopentadecanoylglycerol <-> CMP + Dianteisopentadecanoylphosphatidylglycerophosphate | cytosol_0 | 2.7.8.5 | RefSeq.1165092.3.ALYD01000004.CDS.56044.56586.rev or fig|1165092.3.peg.580 | -
rxn10257_c0: anteisopentadecanoyl-Diacylglycerol kinase | ATP + 1,2-Dianteisopentadecanoyl-sn-glycerol <-> ADP + 1,2-dianteisopentadecanoyl-sn-glycerol 3-phosphate | cytosol_0 | 2.7.1.107 | fig|1165092.3.peg.1033 or RefSeq.1165092.3.ALYD01000008.CDS.61471.61884.rev | -
rxn05455_c0: 12-methyl-tridecanoyl-ACP:[acyl-carrier-protein] transferase | CoA + 2 H+ + 12-methyl-tridecanoyl-ACP <-> fa1coa + ACP | cytosol_0 | 2.3.1.0 | fig|1165092.3.peg.1987 | -
rxn10216_c0: isotetradecanoyl-1-acylglycerol-3-phosphate O-acyltransferase | fa1coa + 1-isotetradecanoyl-sn-glycerol 3-phosphate -> CoA + H+ + 1,2-diisotetradecanoyl-sn-glycerol 3-phosphate | cytosol_0 | 2.3.1.51 | RefSeq.1165092.3.ALYD01000011.CDS.91240.92004.fwd | -
rxn10222_c0: isotetradecanoyl-phosphatidate cytidylyltransferase | CTP + 1,2-diisotetradecanoyl-sn-glycerol 3-phosphate <-> PPi + H+ + CDP-1,2-diisotetradecanoylglycerol | cytosol_0 | 2.7.7.41 | fig|1165092.3.peg.109 | -
rxn10228_c0: isotetradecanoyl-CDPdiacylglycerol-serine O-phosphatidyltransferase | L-Serine + CDP-1,2-diisotetradecanoylglycerol -> CMP + 2 H+ + Diisotetradecanoylphosphatidylserine | cytosol_0 | 2.7.8.8 | fig|1165092.3.peg.732 | -
rxn10234_c0: isotetradecanoyl-phosphatidylserine decarboxylase | 2 H+ + Diisotetradecanoylphosphatidylserine <-> CO2 + Diisotetradecanoylphosphatidylethanolamine | cytosol_0 | 4.1.1.65 | fig|1165092.3.peg.733 or RefSeq.1165092.3.ALYD01000005.CDS.85886.86707.fwd | -
rxn10261_c0: isotetradecanoyl-CDPdiacylglycerol:sn-glycerol-3-phosphate 3-phosphatidyltransferase | Glycerol-3-phosphate + CDP-1,2-diisotetradecanoylglycerol <-> CMP + Diisotetradecanoylphosphatidylglycerophosphate | cytosol_0 | 2.7.8.5 | RefSeq.1165092.3.ALYD01000004.CDS.56044.56586.rev or fig|1165092.3.peg.580 | -
rxn10255_c0: isotetradecanoyl-Diacylglycerol kinase | ATP + 1,2-Diisotetradecanoyl-sn-glycerol <-> ADP + 1,2-diisotetradecanoyl-sn-glycerol 3-phosphate | cytosol_0 | 2.7.1.107 | fig|1165092.3.peg.1033 or RefSeq.1165092.3.ALYD01000008.CDS.61471.61884.rev | -
rxn05454_c0: 15-methyl-hexa-decanoyl-ACP:[acyl-carrier-protein] transferase | CoA + 2 H+ + 15-methyl-hexa-decanoyl-ACP <-> fa11coa + ACP | cytosol_0 | 2.3.1.0 | fig|1165092.3.peg.1987 | -
rxn10214_c0: isoheptadecanoyl-1-acylglycerol-3-phosphate O-acyltransferase | fa11coa + 1-isoheptadecanoyl-sn-glycerol 3-phosphate -> CoA + H+ + 1,2-diisoheptadecanoyl-sn-glycerol 3-phosphate | cytosol_0 | 2.3.1.51 | RefSeq.1165092.3.ALYD01000011.CDS.91240.92004.fwd | -
rxn10253_c0: isoheptadecanoyl-Diacylglycerol kinase | ATP + 1,2-Diisoheptadecanoyl-sn-glycerol <-> ADP + 1,2-diisoheptadecanoyl-sn-glycerol 3-phosphate | cytosol_0 | 2.7.1.107 | fig|1165092.3.peg.1033 or RefSeq.1165092.3.ALYD01000008.CDS.61471.61884.rev | -
rxn10220_c0: isoheptadecanoyl-phosphatidate cytidylyltransferase | CTP + 1,2-diisoheptadecanoyl-sn-glycerol 3-phosphate <-> PPi + H+ + CDP-1,2-diisoheptadecanoylglycerol | cytosol_0 | 2.7.7.41 | fig|1165092.3.peg.109 | -
rxn10226_c0: isoheptadecanoyl-CDPdiacylglycerol-serine O-phosphatidyltransferase | L-Serine + CDP-1,2-diisoheptadecanoylglycerol -> CMP + 2 H+ + Diisoheptadecanoylphosphatidylserine | cytosol_0 | 2.7.8.8 | fig|1165092.3.peg.732 | -
rxn10232_c0: isoheptadecanoyl-phosphatidylserine decarboxylase | 2 H+ + Diisoheptadecanoylphosphatidylserine <-> CO2 + Diisoheptadecanoylphosphatidylethanolamine | cytosol_0 | 4.1.1.65 | fig|1165092.3.peg.733 or RefSeq.1165092.3.ALYD01000005.CDS.85886.86707.fwd | -
rxn10259_c0: isoheptadecanoyl-CDPdiacylglycerol:sn-glycerol-3-phosphate 3-phosphatidyltransferase | Glycerol-3-phosphate + CDP-1,2-diisoheptadecanoylglycerol <-> CMP + Diisoheptadecanoylphosphatidylglycerophosphate | cytosol_0 | 2.7.8.5 | RefSeq.1165092.3.ALYD01000004.CDS.56044.56586.rev or fig|1165092.3.peg.580 | -
rxn10265_c0: isoheptadecanoyl-Phosphatidylglycerophosphate phosphohydrolase | H2O + Diisoheptadecanoylphosphatidylglycerophosphate -> Diisoheptadecanoylphosphatidylglycerol + H+ + Phosphate | cytosol_0 | 3.1.3.27 | unknown gene | -
rxn10205_c0: isoheptadecanoyl-glycerol-3-phosphate O-acyltransferase | Glycerol-3-phosphate + fa11coa -> 1-isoheptadecanoyl-sn-glycerol 3-phosphate + CoA | cytosol_0 | 2.3.1.15 | unknown gene | -
rxn05456_c0: 14-methyl-pentadecanoyl-ACP:[acyl-carrier-protein] transferase | CoA + 2 H+ + 14-methyl-pentadecanoyl-ACP <-> fa6coa + ACP | cytosol_0 | 2.3.1.0 | fig|1165092.3.peg.1987 | -
rxn10219_c0: isohexadecanoyl-1-acylglycerol-3-phosphate O-acyltransferase | fa6coa + 1-isohexadecanoyl-sn-glycerol 3-phosphate -> CoA + H+ + 1,2-diisohexadecanoyl-sn-glycerol 3-phosphate | cytosol_0 | 2.3.1.51 | RefSeq.1165092.3.ALYD01000011.CDS.91240.92004.fwd | -
rxn10225_c0: isohexadecanoyl-phosphatidate cytidylyltransferase | CTP + 1,2-diisohexadecanoyl-sn-glycerol 3-phosphate <-> PPi + H+ + CDP-1,2-diisohexadecanoylglycerol | cytosol_0 | 2.7.7.41 | fig|1165092.3.peg.109 | -
rxn10231_c0: isohexadecanoyl-CDPdiacylglycerol-serine O-phosphatidyltransferase | L-Serine + CDP-1,2-diisohexadecanoylglycerol -> CMP + 2 H+ + Diisohexadecanoylphosphatidylserine | cytosol_0 | 2.7.8.8 | fig|1165092.3.peg.732 | -
rxn10237_c0: isohexadecanoyl-phosphatidylserine decarboxylase | 2 H+ + Diisohexadecanoylphosphatidylserine <-> CO2 + Diisohexadecanoylphosphatidylethanolamine | cytosol_0 | 4.1.1.65 | fig|1165092.3.peg.733 or RefSeq.1165092.3.ALYD01000005.CDS.85886.86707.fwd | -
rxn10264_c0: isohexadecanoyl-CDPdiacylglycerol:sn-glycerol-3-phosphate 3-phosphatidyltransferase | Glycerol-3-phosphate + CDP-1,2-diisohexadecanoylglycerol <-> CMP + Diisohexadecanoylphosphatidylglycerophosphate | cytosol_0 | 2.7.8.5 | RefSeq.1165092.3.ALYD01000004.CDS.56044.56586.rev or fig|1165092.3.peg.580 | -
rxn10258_c0: isohexadecanoyl-Diacylglycerol kinase | ATP + 1,2-Diisohexadecanoyl-sn-glycerol <-> ADP + 1,2-diisohexadecanoyl-sn-glycerol 3-phosphate | cytosol_0 | 2.7.1.107 | fig|1165092.3.peg.1033 or RefSeq.1165092.3.ALYD01000008.CDS.61471.61884.rev | -
rxn05383_c0: 3-methylbutanoyl-CoA:[acyl-carrier-protein] transferase | Isovaleryl-CoA + ACP <-> CoA + H+ + isovaleryl-ACP | cytosol_0 | 2.3.1.0 | fig|1165092.3.peg.1987 | -
rxn05384_c0: 3-methylbutanoyl-ACP:malonyl-[acyl-carrier-protein] C-acyltransferase (decarboxylating) | Malonyl-acyl-carrierprotein- + isovaleryl-ACP -> CO2 + ACP + 5-methyl-3-oxo-hexanoyl-ACP | cytosol_0 | 2.3.1.0 | fig|1165092.3.peg.1989 and fig|1165092.3.peg.1985 | -
rxn05385_c0: 5-methyl-3-oxo-hexanoyl-ACP:NADP+ oxidoreductase | NADPH + H+ + 5-methyl-3-oxo-hexanoyl-ACP <-> NADP + 5-methyl-3-hydroxy-hexanoyl-ACP | cytosol_0 | 1.1.1.0 | fig|1165092.3.peg.2472 or fig|1165092.3.peg.1704 or fig|1165092.3.peg.1494 or fig|1165092.3.peg.2720 or fig|1165092.3.peg.1183 or fig|1165092.3.peg.435 or fig|1165092.3.peg.1986 or fig|1165092.3.peg.2417 or fig|1165092.3.peg.696 or fig|1165092.3.peg.798 | -
rxn05386_c0: 5-methyl-3-hydroxy-hexanoyl-ACP hydro-lyase | 5-methyl-3-hydroxy-hexanoyl-ACP -> H2O + 5-methyl-trans-hex-2-enoyl-ACP | cytosol_0 | 4.2.1.0 | unknown gene | -
rxn05439_c0: 5-methyl-trans-hex-2-enoyl-ACP:NAD+ oxidoreductase (A-specific) | H+ + NADH + 5-methyl-trans-hex-2-enoyl-ACP -> 5-methyl-hexanoyl-ACP + NAD | cytosol_0 | 1.3.1.0 | unknown gene | -
rxn05388_c0: 5-methyl-hexanoyl-ACP:malonyl-[acyl-carrier-protein] C-acyltransferase (decarboxylating) | Malonyl-acyl-carrierprotein- + 5-methyl-hexanoyl-ACP -> CO2 + ACP + 7-methyl-3-oxo-octanoyl-ACP | cytosol_0 | 2.3.1.0 | fig|1165092.3.peg.1989 and fig|1165092.3.peg.1985 | -
rxn05389_c0: 7-methyl-3-oxo-octanoyl-ACP:NADP+ oxidoreductase | NADPH + H+ + 7-methyl-3-oxo-octanoyl-ACP <-> NADP + 7-methyl-3-hydroxy-octanoyl-ACP | cytosol_0 | 1.1.1.0 | fig|1165092.3.peg.2472 or fig|1165092.3.peg.1704 or fig|1165092.3.peg.1494 or fig|1165092.3.peg.2720 or fig|1165092.3.peg.1183 or fig|1165092.3.peg.435 or fig|1165092.3.peg.1986 or fig|1165092.3.peg.2417 or fig|1165092.3.peg.696 or fig|1165092.3.peg.798 | -
rxn05390_c0: 7-methyl-3-hydroxy-octanoyl-ACP hydro-lyase | 7-methyl-3-hydroxy-octanoyl-ACP -> H2O + 7-methyl-trans-oct-2-enoyl-ACP | cytosol_0 | 4.2.1.0 | unknown gene | -
rxn05440_c0: 7-methyl-trans-oct-2-enoyl-ACP:NAD+ oxidoreductase (A-specific) | H+ + NADH + 7-methyl-trans-oct-2-enoyl-ACP -> 7-methyl-octanoyl-ACP + NAD | cytosol_0 | 1.3.1.0 | unknown gene | -
rxn05392_c0: 7-methyl-octanoyl-ACP:malonyl-[acyl-carrier-protein] C-acyltransferase (decarboxylating) | Malonyl-acyl-carrierprotein- + 7-methyl-octanoyl-ACP -> CO2 + ACP + 9-methyl-3-oxo-decanoyl-ACP | cytosol_0 | 2.3.1.0 | fig|1165092.3.peg.1989 and fig|1165092.3.peg.1985 | -
rxn05393_c0: 9-methyl-3-oxo-decanoyl-ACP:NADP+ oxidoreductase | NADPH + H+ + 9-methyl-3-oxo-decanoyl-ACP <-> NADP + 9-methyl-3-hydroxy-decanoyl-ACP | cytosol_0 | 1.1.1.0 | fig|1165092.3.peg.2472 or fig|1165092.3.peg.1704 or fig|1165092.3.peg.1494 or fig|1165092.3.peg.2720 or fig|1165092.3.peg.1183 or fig|1165092.3.peg.435 or fig|1165092.3.peg.1986 or fig|1165092.3.peg.2417 or fig|1165092.3.peg.696 or fig|1165092.3.peg.798 | -
rxn05394_c0: 9-methyl-3-hydroxy-decanoyl-ACP hydro-lyase | 9-methyl-3-hydroxy-decanoyl-ACP -> H2O + 9-methyl-trans-dec-2-enoyl-ACP | cytosol_0 | 4.2.1.0 | unknown gene | -
rxn05441_c0: 9-methyl-trans-dec-2-enoyl-ACP:NAD+ oxidoreductase (A-specific) | H+ + 9-methyl-trans-dec-2-enoyl-ACP + NADH -> 9-methyl-decanoyl-ACP + NAD | cytosol_0 | 1.3.1.0 | unknown gene | -
rxn05396_c0: 9-methyl-decanoyl-ACP:malonyl-[acyl-carrier-protein] C-acyltransferase (decarboxylating) | Malonyl-acyl-carrierprotein- + 9-methyl-decanoyl-ACP -> CO2 + ACP + 11-methyl-3-oxo-dodecanoyl-ACP | cytosol_0 | 2.3.1.0 | fig|1165092.3.peg.1989 and fig|1165092.3.peg.1985 | -
rxn05397_c0: 11-methyl-3-oxo-dodecanoyl-ACP:NADP+ oxidoreductase | NADPH + H+ + 11-methyl-3-oxo-dodecanoyl-ACP <-> NADP + 11-methyl-3-hydroxy-dodecanoyl-ACP | cytosol_0 | 1.1.1.0 | fig|1165092.3.peg.2472 or fig|1165092.3.peg.1704 or fig|1165092.3.peg.1494 or fig|1165092.3.peg.2720 or fig|1165092.3.peg.1183 or fig|1165092.3.peg.435 or fig|1165092.3.peg.1986 or fig|1165092.3.peg.2417 or fig|1165092.3.peg.696 or fig|1165092.3.peg.798 | -
rxn05398_c0: 11-methyl-3-hydroxy-dodecanoyl-ACP hydro-lyase | 11-methyl-3-hydroxy-dodecanoyl-ACP -> H2O + 11-methyl-trans-dodec-2-enoyl-ACP | cytosol_0 | 4.2.1.0 | unknown gene | -
rxn05442_c0: 11-methyl-trans-dodec-2-enoyl-ACP:NAD+ oxidoreductase (A-specific) | H+ + 11-methyl-trans-dodec-2-enoyl-ACP + NADH -> 11-methyl-dodecanoyl-ACP + NAD | cytosol_0 | 1.3.1.0 | unknown gene | -
rxn05400_c0: 11-methyl-dodecanoyl-ACP:malonyl-[acyl-carrier-protein] C-acyltransferase (decarboxylating) | Malonyl-acyl-carrierprotein- + 11-methyl-dodecanoyl-ACP -> CO2 + ACP + 13-methyl-3-oxo-tetra-decanoyl-ACP | cytosol_0 | 2.3.1.0 | fig|1165092.3.peg.1989 and fig|1165092.3.peg.1985 | -
rxn05401_c0: 13-methyl-3-oxo-tetra-decanoyl-ACP:NADP+ oxidoreductase | NADPH + H+ + 13-methyl-3-oxo-tetra-decanoyl-ACP <-> NADP + 13-methyl-3-hydroxy-tetra-decanoyl-ACP | cytosol_0 | 1.1.1.0 | fig|1165092.3.peg.2472 or fig|1165092.3.peg.1704 or fig|1165092.3.peg.1494 or fig|1165092.3.peg.2720 or fig|1165092.3.peg.1183 or fig|1165092.3.peg.435 or fig|1165092.3.peg.1986 or fig|1165092.3.peg.2417 or fig|1165092.3.peg.696 or fig|1165092.3.peg.798 | -
rxn05402_c0: 13-methyl-3-hydroxy-tetra-decanoyl-ACP hydro-lyase | 13-methyl-3-hydroxy-tetra-decanoyl-ACP -> H2O + 13-methyl-trans-tetra-dec-2-enoyl-ACP | cytosol_0 | 4.2.1.0 | unknown gene | -
rxn05443_c0: 13-methyl-trans-tetra-dec-2-enoyl-ACP:NAD+ oxidoreductase (A-specific) | H+ + 13-methyl-trans-tetra-dec-2-enoyl-ACP + NADH -> 13-methyl-tetra-decanoyl-ACP + NAD | cytosol_0 | 1.3.1.0 | unknown gene | -
rxn05404_c0: 13-methyl-tetra-decanoyl-ACP:malonyl-[acyl-carrier-protein] C-acyltransferase (decarboxylating) | Malonyl-acyl-carrierprotein- + 13-methyl-tetra-decanoyl-ACP -> CO2 + ACP + 15-methyl-3-oxo-hexa-decanoyl-ACP | cytosol_0 | 2.3.1.0 | fig|1165092.3.peg.1989 and fig|1165092.3.peg.1985 | -
rxn05405_c0: 15-methyl-3-oxo-hexa-decanoyl-ACP:NADP+ oxidoreductase | NADPH + H+ + 15-methyl-3-oxo-hexa-decanoyl-ACP <-> NADP + 15-methyl-3-hydroxy-hexa-decanoyl-ACP | cytosol_0 | 1.1.1.0 | fig|1165092.3.peg.2472 or fig|1165092.3.peg.1704 or fig|1165092.3.peg.1494 or fig|1165092.3.peg.2720 or fig|1165092.3.peg.1183 or fig|1165092.3.peg.435 or fig|1165092.3.peg.1986 or fig|1165092.3.peg.2417 or fig|1165092.3.peg.696 or fig|1165092.3.peg.798 | -
rxn05406_c0: 15-methyl-3-hydroxy-hexa-decanoyl-ACP hydro-lyase | 15-methyl-3-hydroxy-hexa-decanoyl-ACP -> H2O + 15-methyl-trans-hexa-dec-2-enoyl-ACP | cytosol_0 | 4.2.1.0 | unknown gene | -
rxn05444_c0: 15-methyl-trans-hexa-dec-2-enoyl-ACP:NAD+ oxidoreductase (A-specific) | H+ + 15-methyl-trans-hexa-dec-2-enoyl-ACP + NADH -> 15-methyl-hexa-decanoyl-ACP + NAD | cytosol_0 | 1.3.1.0 | unknown gene | -
rxn05410_c0: 4-methyl-3-oxo-pentanoyl-ACP:NADP+ oxidoreductase | NADPH + H+ + 4-methyl-3-oxo-pentanoyl-ACP <-> NADP + 4-methyl-3-hydroxy-pentanoyl-ACP | cytosol_0 | 1.1.1.0 | fig|1165092.3.peg.2472 or fig|1165092.3.peg.1704 or fig|1165092.3.peg.1494 or fig|1165092.3.peg.2720 or fig|1165092.3.peg.1183 or fig|1165092.3.peg.435 or fig|1165092.3.peg.1986 or fig|1165092.3.peg.2417 or fig|1165092.3.peg.696 or fig|1165092.3.peg.798 | -
rxn05360_c0: 4-methyl-3-oxo-hexanoyl-ACP:NADP+ oxidoreductase | NADPH + H+ + 4-methyl-3-oxo-hexanoyl-ACP <-> NADP + 4-methyl-3-hydroxy-hexanoyl-ACP | cytosol_0 | 1.1.1.0 | fig|1165092.3.peg.2472 or fig|1165092.3.peg.1704 or fig|1165092.3.peg.1494 or fig|1165092.3.peg.2720 or fig|1165092.3.peg.1183 or fig|1165092.3.peg.435 or fig|1165092.3.peg.1986 or fig|1165092.3.peg.2417 or fig|1165092.3.peg.696 or fig|1165092.3.peg.798 | -
rxn05361_c0: 4-methyl-3-hydroxy-hexanoyl-ACP hydro-lyase | 4-methyl-3-hydroxy-hexanoyl-ACP -> H2O + 4-methyl-trans-hex-2-enoyl-ACP | cytosol_0 | 4.2.1.0 | unknown gene | -
rxn05433_c0: 4-methyl-trans-hex-2-enoyl-ACP:NAD+ oxidoreductase (A-specific) | H+ + NADH + 4-methyl-trans-hex-2-enoyl-ACP -> 4-methyl-hexanoyl-ACP + NAD | cytosol_0 | 1.3.1.0 | unknown gene | -
rxn05363_c0: 4-methyl-hexanoyl-ACP:malonyl-[acyl-carrier-protein] C-acyltransferase (decarboxylating) | Malonyl-acyl-carrierprotein- + 4-methyl-hexanoyl-ACP -> CO2 + ACP + 6-methyl-3-oxo-octanoyl-ACP | cytosol_0 | 2.3.1.0 | fig|1165092.3.peg.1989 and fig|1165092.3.peg.1985 | -
rxn05364_c0: 6-methyl-3-oxo-octanoyl-ACP:NADP+ oxidoreductase | NADPH + H+ + 6-methyl-3-oxo-octanoyl-ACP <-> NADP + 6-methyl-3-hydroxy-octanoyl-ACP | cytosol_0 | 1.1.1.0 | fig|1165092.3.peg.2472 or fig|1165092.3.peg.1704 or fig|1165092.3.peg.1494 or fig|1165092.3.peg.2720 or fig|1165092.3.peg.1183 or fig|1165092.3.peg.435 or fig|1165092.3.peg.1986 or fig|1165092.3.peg.2417 or fig|1165092.3.peg.696 or fig|1165092.3.peg.798 | -